terpenoid backbone biosynthesis in an organism or community that the file does not name
Subsystem of Model Exported from COBRA Toolbox (emilpaulitz/PCM), a genome-scale metabolic model of an organism or community that the file does not name. It holds 52 reactions and 19 genes.

reaction | equation | compartment | EC | gene rule | PMID
CDP-ME_kinase | Adenosine 5-triphosphate + 4-Cytidine_5-diphospho-2-C-methyl-D-erythritol + 0.487235 prot_G00620 -> Adenosine 5-diphosphate + H+, proton + 2-Phospho-4-cytidine_5-diphospho-2-C-methyl-D-erythritol | chloroplast | 2.7.1.148 | ATTsu_0_2G26330 | -
1-deoxy-D-xylulose-5-phosphate_isomeroreductase (reversible) | NADPH + H+, proton + 1-Deoxy-D-xylulose_5-phosphate + 2.72885 prot_G01275 -> NADP+ + 2-C-Methyl-D-erythritol_4-phosphate | chloroplast | 1.1.1.267 | ATTsu_0_5G61490 | -
1-deoxy-D-xylulose-5-phosphate_isomeroreductase | NADP+ + 2-C-Methyl-D-erythritol_4-phosphate + 2.72885 prot_G01275 -> NADPH + H+, proton + 1-Deoxy-D-xylulose_5-phosphate | chloroplast | 1.1.1.267 | ATTsu_0_5G61490 | -
1-deoxy-D-xylulose-5-phosphate_synthase | Pyruvate + H+, proton + Glyceraldehyde 3-phosphate + 33.4733 prot_G01113 -> 1-Deoxy-D-xylulose_5-phosphate + CO2, carbon dioxide | chloroplast | 2.2.1.7 | ATTsu_0_4G23040 | -
(E)-4-hydroxy-3-methylbut-2-enyl-diphosphate synthase | H+, proton + 2 Reduced ferredoxin + 2-C-Methyl-D-erythritol 2 4-cyclodiphosphate + 0.447799 prot_standard -> H2O, water + 2 Oxidized ferredoxin + [PR0101] 1-Hydroxy-2-methyl-2-butenyl_4-diphosphate | chloroplast | 1.17.7.1 | - | -
isopentenyl-diphosphate:ferredoxin oxidoreductase | 2 H+, proton + 2 Reduced ferredoxin + [PR0101] 1-Hydroxy-2-methyl-2-butenyl_4-diphosphate + 3.32973 prot_G01129 -> H2O, water + [PR0101] Isopentenyl_diphosphate + 2 Oxidized ferredoxin | chloroplast | 1.17.7.4 | ATTsu_0_4G41680 | -
dimethylallyltranstransferase_d0 | [PR0101] Isopentenyl_diphosphate + Dimethylallyl_diphosphate + 0.447799 prot_standard -> Diphosphate, Pyrophosphate + Geranyl_diphosphate | chloroplast | 2.5.1.1 | - | -
geranylgeranyl_pyrophosphate_synthetase_d0 (reversible) | Diphosphate, Pyrophosphate + Geranylgeranyl_diphosphate + 7.83232 prot_G00480 -> [PR0101] Isopentenyl_diphosphate + [PR010301] trans_trans-Farnesyl_diphosphate | chloroplast | 2.5.1.29 | ATTsu_0_2G18590 | -
(2E,6E)-farnesyl diphosphate synthase | [PR0101] Isopentenyl_diphosphate + Geranyl_diphosphate + 18.2868 prot_G00676 -> Diphosphate, Pyrophosphate + [PR010301] trans_trans-Farnesyl_diphosphate | chloroplast | 2.5.1.10 | ATTsu_0_3G23620 | -
geranylgeranyl_pyrophosphate_synthetase_d0 (reversible) | Diphosphate, Pyrophosphate + Geranylgeranyl_diphosphate + 7.83232 prot_G00480 + 7.39722 prot_G01142 -> [PR0101] Isopentenyl_diphosphate + [PR010301] trans_trans-Farnesyl_diphosphate | chloroplast | 2.5.1.29 | ATTsu_0_2G18590 and ATTsu_0_4G45680 | -
(2E,6E)-farnesyl diphosphate synthase | [PR0101] Isopentenyl_diphosphate + Geranyl_diphosphate + 18.233 prot_G00657 -> Diphosphate, Pyrophosphate + [PR010301] trans_trans-Farnesyl_diphosphate | chloroplast | 2.5.1.10 | ATTsu_0_3G23650 | -
geranylgeranyl_pyrophosphate_synthetase_d0 (reversible) | Diphosphate, Pyrophosphate + Geranylgeranyl_diphosphate + 8.45076 prot_G01116 + 7.39722 prot_G01142 -> [PR0101] Isopentenyl_diphosphate + [PR010301] trans_trans-Farnesyl_diphosphate | chloroplast | 2.5.1.29 | ATTsu_0_4G44060 and ATTsu_0_4G45680 | -
(2E,6E)-farnesyl diphosphate synthase | [PR0101] Isopentenyl_diphosphate + Geranyl_diphosphate + 18.3294 prot_G00767 -> Diphosphate, Pyrophosphate + [PR010301] trans_trans-Farnesyl_diphosphate | chloroplast | 2.5.1.10 | ATTsu_0_3G23670 | -
geranylgeranyl_pyrophosphate_synthetase_d0 (reversible) | Diphosphate, Pyrophosphate + Geranylgeranyl_diphosphate + 8.14596 prot_G00676 -> [PR0101] Isopentenyl_diphosphate + [PR010301] trans_trans-Farnesyl_diphosphate | chloroplast | 2.5.1.29 | ATTsu_0_3G23620 | -
(2E,6E)-farnesyl diphosphate synthase | [PR0101] Isopentenyl_diphosphate + Geranyl_diphosphate + 18.1616 prot_G00667 -> Diphosphate, Pyrophosphate + [PR010301] trans_trans-Farnesyl_diphosphate | chloroplast | 2.5.1.10 | ATTsu_0_3G38330 | -
geranylgeranyl_pyrophosphate_synthetase_d0 (reversible) | Diphosphate, Pyrophosphate + Geranylgeranyl_diphosphate + 8.12197 prot_G00657 -> [PR0101] Isopentenyl_diphosphate + [PR010301] trans_trans-Farnesyl_diphosphate | chloroplast | 2.5.1.29 | ATTsu_0_3G23650 | -
(2E,6E)-farnesyl diphosphate synthase | [PR0101] Isopentenyl_diphosphate + Geranyl_diphosphate + 18.3543 prot_G00660 -> Diphosphate, Pyrophosphate + [PR010301] trans_trans-Farnesyl_diphosphate | chloroplast | 2.5.1.10 | ATTsu_0_3G39100 | -
geranylgeranyl_pyrophosphate_synthetase_d0 (reversible) | Diphosphate, Pyrophosphate + Geranylgeranyl_diphosphate + 8.1649 prot_G00767 -> [PR0101] Isopentenyl_diphosphate + [PR010301] trans_trans-Farnesyl_diphosphate | chloroplast | 2.5.1.29 | ATTsu_0_3G23670 | -
(2E,6E)-farnesyl diphosphate synthase | [PR0101] Isopentenyl_diphosphate + Geranyl_diphosphate + 17.5828 prot_G00480 + 16.606 prot_G01142 -> Diphosphate, Pyrophosphate + [PR010301] trans_trans-Farnesyl_diphosphate | chloroplast | 2.5.1.10 | ATTsu_0_2G18590 and ATTsu_0_4G45680 | -
geranylgeranyl_pyrophosphate_synthetase_d0 (reversible) | Diphosphate, Pyrophosphate + Geranylgeranyl_diphosphate + 8.09015 prot_G00667 -> [PR0101] Isopentenyl_diphosphate + [PR010301] trans_trans-Farnesyl_diphosphate | chloroplast | 2.5.1.29 | ATTsu_0_3G38330 | -
(2E,6E)-farnesyl diphosphate synthase | [PR0101] Isopentenyl_diphosphate + Geranyl_diphosphate + 18.9711 prot_G01116 + 16.606 prot_G01142 -> Diphosphate, Pyrophosphate + [PR010301] trans_trans-Farnesyl_diphosphate | chloroplast | 2.5.1.10 | ATTsu_0_4G44060 and ATTsu_0_4G45680 | -
geranylgeranyl_pyrophosphate_synthetase_d0 (reversible) | Diphosphate, Pyrophosphate + Geranylgeranyl_diphosphate + 8.17601 prot_G00660 -> [PR0101] Isopentenyl_diphosphate + [PR010301] trans_trans-Farnesyl_diphosphate | chloroplast | 2.5.1.29 | ATTsu_0_3G39100 | -
geranylgeranyl pyrophosphate synthetase d0 | [PR0101] Isopentenyl_diphosphate + [PR010301] trans_trans-Farnesyl_diphosphate + 7.83232 prot_G00480 -> Diphosphate, Pyrophosphate + Geranylgeranyl_diphosphate | chloroplast | 2.5.1.29 | ATTsu_0_2G18590 | -
geranylgeranyl_pyrophosphate_synthetase_d0 (reversible) | Diphosphate, Pyrophosphate + Geranylgeranyl_diphosphate + 8.45076 prot_G01116 -> [PR0101] Isopentenyl_diphosphate + [PR010301] trans_trans-Farnesyl_diphosphate | chloroplast | 2.5.1.29 | ATTsu_0_4G44060 | -
geranylgeranyl pyrophosphate synthetase d0 | [PR0101] Isopentenyl_diphosphate + [PR010301] trans_trans-Farnesyl_diphosphate + 7.83232 prot_G00480 + 7.39722 prot_G01142 -> Diphosphate, Pyrophosphate + Geranylgeranyl_diphosphate | chloroplast | 2.5.1.29 | ATTsu_0_2G18590 and ATTsu_0_4G45680 | -
geranylgeranyl_pyrophosphate_synthetase_d0 (reversible) | Diphosphate, Pyrophosphate + Geranylgeranyl_diphosphate + 11.6275 prot_Q76FS5 -> [PR0101] Isopentenyl_diphosphate + [PR010301] trans_trans-Farnesyl_diphosphate | chloroplast | 2.5.1.29 | At1g17050 | -
geranylgeranyl pyrophosphate synthetase d0 | [PR0101] Isopentenyl_diphosphate + [PR010301] trans_trans-Farnesyl_diphosphate + 8.45076 prot_G01116 + 7.39722 prot_G01142 -> Diphosphate, Pyrophosphate + Geranylgeranyl_diphosphate | chloroplast | 2.5.1.29 | ATTsu_0_4G44060 and ATTsu_0_4G45680 | -
geranylgeranyl_pyrophosphate_synthetase_d0 (reversible) | Diphosphate, Pyrophosphate + Geranylgeranyl_diphosphate + 11.2293 prot_Q8S948 -> [PR0101] Isopentenyl_diphosphate + [PR010301] trans_trans-Farnesyl_diphosphate | chloroplast | 2.5.1.29 | At1g78510 | -
geranylgeranyl pyrophosphate synthetase d0 | [PR0101] Isopentenyl_diphosphate + [PR010301] trans_trans-Farnesyl_diphosphate + 8.14596 prot_G00676 -> Diphosphate, Pyrophosphate + Geranylgeranyl_diphosphate | chloroplast | 2.5.1.29 | ATTsu_0_3G23620 | -
2-C-methyl-D-erythritol_4-phosphate_cytidylyltransferase (reversible) | Diphosphate, Pyrophosphate + 4-Cytidine_5-diphospho-2-C-methyl-D-erythritol + 0.299594 prot_G00513 -> H+, proton + 2-C-Methyl-D-erythritol_4-phosphate + Cytidine triphosphate | chloroplast | 2.7.7.60 | ATTsu_0_2G11400 | -
2-C-methyl-D-erythritol 4-phosphate cytidylyltransferase | H+, proton + 2-C-Methyl-D-erythritol_4-phosphate + Cytidine triphosphate + 0.299594 prot_G00513 -> Diphosphate, Pyrophosphate + 4-Cytidine_5-diphospho-2-C-methyl-D-erythritol | chloroplast | 2.7.7.60 | ATTsu_0_2G11400 | -
geranylgeranyl reductase | 3 NADPH + 3 H+, proton + Geranylgeranyl_diphosphate + 0.28796 prot_G00228 -> 3 NADP+ + [PR010401] Phytyl_diphosphate | chloroplast | 1.3.1.83 | ATTsu_0_1G66980 | -
geranylgeranyl-diphosphate:isopentenyl-diphosphate transtransferase | 3 H+, proton + [PR0101] Isopentenyl_diphosphate + Geranylgeranyl_diphosphate + 0.447799 prot_standard -> Diphosphate, Pyrophosphate + all-trans-Pentaprenyl diphosphate | chloroplast | 2.5.1.81 | - | -
dimethylallyl diphosphate:ferredoxin oxidoreductase | 2 H+, proton + 2 Reduced ferredoxin + [PR0101] 1-Hydroxy-2-methyl-2-butenyl_4-diphosphate + 3.32973 prot_G01129 -> H2O, water + 2 Oxidized ferredoxin + Dimethylallyl_diphosphate | chloroplast | 1.17.7.4 | ATTsu_0_4G41680 | -
isopentenyl-diphosphate Delta3-Delta2-isomerase (reversible) | Dimethylallyl_diphosphate + 0.000255203 prot_G00756 -> [PR0101] Isopentenyl_diphosphate | chloroplast | 5.3.3.2 | ATTsu_0_3G11880 | -
geranylgeranyl pyrophosphate synthetase d0 | [PR0101] Isopentenyl_diphosphate + [PR010301] trans_trans-Farnesyl_diphosphate + 8.12197 prot_G00657 -> Diphosphate, Pyrophosphate + Geranylgeranyl_diphosphate | chloroplast | 2.5.1.29 | ATTsu_0_3G23650 | -
geranylgeranyl-diphosphate:isopentenyl-diphosphate transferase (adding 2 isopentenyl units) | 3 H+, proton + 2 [PR0101] Isopentenyl_diphosphate + Geranylgeranyl_diphosphate + 0.447799 prot_standard -> 2 Diphosphate, Pyrophosphate + all-trans-Hexaprenyl diphosphate | chloroplast | 2.5.1.82 | - | -
geranylgeranyl pyrophosphate synthetase d0 | [PR0101] Isopentenyl_diphosphate + [PR010301] trans_trans-Farnesyl_diphosphate + 8.1649 prot_G00767 -> Diphosphate, Pyrophosphate + Geranylgeranyl_diphosphate | chloroplast | 2.5.1.29 | ATTsu_0_3G23670 | -
geranylgeranyl pyrophosphate synthetase d0 | [PR0101] Isopentenyl_diphosphate + [PR010301] trans_trans-Farnesyl_diphosphate + 8.09015 prot_G00667 -> Diphosphate, Pyrophosphate + Geranylgeranyl_diphosphate | chloroplast | 2.5.1.29 | ATTsu_0_3G38330 | -
geranylgeranyl pyrophosphate synthetase d0 | [PR0101] Isopentenyl_diphosphate + [PR010301] trans_trans-Farnesyl_diphosphate + 8.17601 prot_G00660 -> Diphosphate, Pyrophosphate + Geranylgeranyl_diphosphate | chloroplast | 2.5.1.29 | ATTsu_0_3G39100 | -
geranylgeranyl pyrophosphate synthetase d0 | [PR0101] Isopentenyl_diphosphate + [PR010301] trans_trans-Farnesyl_diphosphate + 8.45076 prot_G01116 -> Diphosphate, Pyrophosphate + Geranylgeranyl_diphosphate | chloroplast | 2.5.1.29 | ATTsu_0_4G44060 | -
geranylgeranyl pyrophosphate synthetase d0 | [PR0101] Isopentenyl_diphosphate + [PR010301] trans_trans-Farnesyl_diphosphate + 11.6275 prot_Q76FS5 -> Diphosphate, Pyrophosphate + Geranylgeranyl_diphosphate | chloroplast | 2.5.1.29 | At1g17050 | -
geranylgeranyl pyrophosphate synthetase d0 | [PR0101] Isopentenyl_diphosphate + [PR010301] trans_trans-Farnesyl_diphosphate + 11.2293 prot_Q8S948 -> Diphosphate, Pyrophosphate + Geranylgeranyl_diphosphate | chloroplast | 2.5.1.29 | At1g78510 | -
isopentenyl-diphosphate Delta3-Delta2-isomerase | [PR0101] Isopentenyl_diphosphate + 0.000255203 prot_G00756 -> Dimethylallyl_diphosphate | chloroplast | 5.3.3.2 | ATTsu_0_3G11880 | -
isopentenyl-diphosphate Delta3-Delta2-isomerase (reversible) | Dimethylallyl_diphosphate + 0.000259662 prot_G01562 -> [PR0101] Isopentenyl_diphosphate | chloroplast | 5.3.3.2 | ATTsu_0_5G24200 | -
isopentenyl-diphosphate Delta3-Delta2-isomerase | [PR0101] Isopentenyl_diphosphate + 0.000259662 prot_G01562 -> Dimethylallyl_diphosphate | chloroplast | 5.3.3.2 | ATTsu_0_5G24200 | -
dimethylallyl-diphosphate diphosphate-lyase (isoprene-forming) | Dimethylallyl_diphosphate + 0.447799 prot_standard -> Diphosphate, Pyrophosphate + Isoprene | chloroplast | 4.2.3.27 | - | -
(2E,6E)-farnesyl-diphosphate:isopentenyl-diphosphate farnesyltranstransferase (adding 3 isopentenyl units) | 3 H+, proton + 3 [PR0101] Isopentenyl_diphosphate + [PR010301] trans_trans-Farnesyl_diphosphate + 0.447799 prot_standard -> 3 Diphosphate, Pyrophosphate + all-trans-Hexaprenyl diphosphate | chloroplast | 2.5.1.83 | - | -
(2E,6E)-farnesyl-diphosphate:isopentenyl-diphosphate farnesyltranstransferase (adding 4 isopentenyl units) | 3 H+, proton + 4 [PR0101] Isopentenyl_diphosphate + [PR010301] trans_trans-Farnesyl_diphosphate + 0.447799 prot_standard -> 4 Diphosphate, Pyrophosphate + all-trans-Heptaprenyl diphosphate | chloroplast | 2.5.1.30 | - | -
(2E,6E)-farnesyl-diphosphate:isopentenyl-diphosphate farnesyltranstransferase (adding 5 isopentenyl units) | 3 H+, proton + 5 [PR0101] Isopentenyl_diphosphate + [PR010301] trans_trans-Farnesyl_diphosphate + 0.447799 prot_standard -> 5 Diphosphate, Pyrophosphate + all-trans-Octaprenyl diphosphate | chloroplast | 2.5.1.90 | - | -
geranyl-diphosphate:isopentenyl-diphosphate transtransferase (adding 7 isopentenyl units) | 3 H+, proton + 7 [PR0101] Isopentenyl_diphosphate + Geranyl_diphosphate + 0.447799 prot_standard -> 7 Diphosphate, Pyrophosphate + all-trans-Nonaprenyl diphosphate | chloroplast | 2.5.1.84 | - | -
2-Phospho-4-(cytidine 5'-diphospho)-2-C-methyl-D-erythritol CMP-lyase (cyclizing) | 2-Phospho-4-cytidine_5-diphospho-2-C-methyl-D-erythritol + 2.29733 prot_G00257 -> 2-C-Methyl-D-erythritol 2 4-cyclodiphosphate + Cytidine 5-monophosphate | chloroplast | 4.6.1.12 | ATTsu_0_1G56940 | -

Genes: ATTsu_0_2G26330, ATTsu_0_5G61490, ATTsu_0_4G23040, ATTsu_0_3G23620, ATTsu_0_3G23650, ATTsu_0_3G23670, ATTsu_0_3G38330, ATTsu_0_3G39100, ATTsu_0_2G18590, ATTsu_0_4G45680, ATTsu_0_4G44060, At1g17050, At1g78510, ATTsu_0_2G11400, ATTsu_0_3G11880, ATTsu_0_5G24200, ATTsu_0_1G66980, ATTsu_0_1G56940, ATTsu_0_4G41680